Gut microbiome atlas model msp_0125, a genome-scale metabolic model of Firmicutes bacterium CAG:24 / [Clostridium] sp. 2789STDY5834869 & 2789STDY5834922 (metagenomic species pangenome msp_0125): subsystems with one or two reactions
The model file names no subsystems; reactions are grouped by the subsystem or pathway that their identifiers have in BiGG, VMH, KEGG or MetaCyc, so a group may be only a fragment of its pathway.

pyruvate fermentation to acetate and lactate I
- NAD + CoA + Pyruvate => NADH + CO2 + Acetyl-CoA in the cytosol. pyruvate:NAD+ 2-oxidoreductase (CoA-acetylating) (EC 1.2.4.1, 1.8.1.4, 2.3.1.12, 1.2.1.51), no gene assigned.

Taurine and hypotaurine metabolism
- Phosphate + Acetyl-CoA + H+ <=> CoA + Acetylphosphate in the cytosol. Acetyl-CoA:orthophosphate acetyltransferase (EC 2.3.1.8), no gene assigned.
- ADP + Acetylphosphate => ATP + Acetate + H+ in the cytosol. ATP:acetate phosphotransferase (EC 2.7.2.1, 2.7.2.15), no gene assigned.

glucose and glucose-1-phosphate degradation
- H2O + Glucose-1-phosphate => Phosphate + D-Glucose + H+ in the cytosol. D-Glucose-1-phosphate phosphohydrolase (EC 3.1.3.10), no gene assigned.

Carbon fixation pathways in prokaryotes
- Acetyl-CoA + Oxaloacetate => (3S)-Citryl-CoA in the cytosol. (3S)-Citryl-CoA oxaloacetate-lyase (EC 4.1.3.34), no gene assigned.

D-Alanine metabolism
- L-Alanine <=> D-Alanine in the cytosol. L-Alanine racemase (EC 5.1.1.1), no gene assigned.
- ATP + 2 D-Alanine => ADP + Phosphate + H+ + Ala-Ala in the cytosol. D-AlanineD-Alanine ligase (ADP-forming) (EC 6.3.2.4), no gene assigned.

Synthesis and degradation of ketone bodies
- HMG-CoA <=> Acetyl-CoA + Acetoacetate in the cytosol. (S)-3-Hydroxy-3-methylglutaryl-CoA acetoacetate-lyase (EC 4.1.3.4), no gene assigned.
- Succinyl-CoA + Acetoacetate <=> Succinate + Acetoacetyl-CoA in the cytosol. Succinyl-CoA:3-oxo-acid CoA-transferase (EC 2.8.3.5), no gene assigned.

Sulfur metabolism
- H2O + 3-phosphoadenylylsulfate => Phosphate + H+ + APS in the cytosol. 3'-Phospho-5'-adenylyl sulfate 3'(2')-phosphohydrolase (EC 3.1.3.7), no gene assigned.
- H2O + O2 + S => H+ + Sulfite in the cytosol. Sulfur:oxygen oxidoreductase (EC 1.13.11.18), no gene assigned.

S-methyl-5-thio-alpha-D-ribose 1-phosphate degradation II
- MTTL + O-Acetyl-L-homoserine => Acetate + L-Methionine + H+ in the cytosol. O-Acetyl-L-homoserine acetate-lyase (adding methanethiol) (EC 2.5.1.49, 4.2.99.10), no gene assigned.

sorbitol biosynthesis II
- D-Glucose + D-Fructose => Gluconolactone + Sorbitol in the cytosol. D-Glucose:D-fructose oxidoreductase (EC 1.1.99.28), no gene assigned.

choline-O-sulfate degradation
- H2O + Choline sulfate => Sulfate + H+ + Choline in the cytosol. Choline sulfate sulfohydrolase (EC 3.1.6.6), no gene assigned.

Carbon fixation in photosynthetic organisms
- D-fructose-6-phosphate + Glyceraldehyde3-phosphate <=> D-Xylulose5-phosphate + D-Erythrose4-phosphate in the cytosol. D-Fructose 6-phosphate:D-glyceraldehyde-3-phosphate glycolaldehyde (EC 2.2.1.1), no gene assigned.
- Sedoheptulose 1,7-bisphosphate <=> Glycerone-phosphate + D-Erythrose4-phosphate in the cytosol. Sedoheptulose 1,7-bisphosphate D-glyceraldehyde-3-phosphate-lyase (EC 4.1.2.13), no gene assigned.

Fatty acid elongation
- CoA + 3-Oxohexanoyl-CoA => Acetyl-CoA + Butyryl-CoA in the cytosol. Acetyl-CoA:acetyl-CoA C-acetyltransferase (EC 2.3.1.9, 2.3.1.16), no gene assigned.
- H2O + Palmitoyl-CoA => CoA + H+ + Palmitate in the cytosol. Palmitoyl-CoA hydrolase (EC 3.1.2.2, 3.1.2.22), no gene assigned.

Toluene degradation
- H2O + NAD + p-Hydroxybenzaldehyde => NADH + 2 H+ + 4-Hydroxybenzoate in the cytosol. 4-hydroxybenzaldehyde:NAD+ oxidoreductase (EC 1.2.1.28, 1.2.1.64, 1.2.1.67), no gene assigned.

succinoglycan biosynthesis
- UDP-galactose + Undecaprenylphosphate <=> UMP + alpha-D-Galactosyl-diphosphoundecaprenol in the cytosol. UDP galactose:undecaprenyl-phosphate galactose phosphotransferase (EC 2.7.8.6), no gene assigned.

L-idonate degradation
- NADH + H+ + 5-Dehydrogluconate => NAD + GLCN in the cytosol. D-Gluconate:NAD+ 5-oxidoreductase (EC 1.1.1.69), no gene assigned.
- NADPH + H+ + 5-Dehydrogluconate => NADP + GLCN in the cytosol. D-Gluconate:NADP+ 5-oxidoreductase (EC 1.1.1.69), no gene assigned.

sedoheptulose bisphosphate bypass
- ATP + Sedoheptulose7-phosphate => ADP + Sedoheptulose 1,7-bisphosphate in the cytosol. ATP:Sedoheptulose 7-phosphate 1-phosphotransferase (EC 2.7.1.11), no gene assigned.

L-lysine biosynthesis I
- Pyruvate + L-Aspartate4-semialdehyde => 2 H2O + H+ + Dihydrodipicolinate in the cytosol. L-Aspartate-4-semialdehyde hydro-lyase (adding pyruvate and (EC 4.2.1.52), no gene assigned.

Cyanoamino acid metabolism
- H2O + (R)-Amygdalin => D-Glucose + (R)-Prunasin in the cytosol. amygdalin beta-glucosidase (EC 3.2.1.117), no gene assigned.
- H2O + (R)-Prunasin => D-Glucose + Mandelonitrile in the cytosol. (R)-Prunasin beta-D-glucohydrolase (EC 3.2.1.118), no gene assigned.

Polyketide sugar unit biosynthesis
- 2-Oxoglutarate + dTDP-4-amino-4,6-dideoxy-D-glucose => L-Glutamate + dTDP-4-oxo-6-deoxy-D-glucose in the cytosol. dTDP-4-amino-4,6-dideoxy-D-glucose:2-oxoglutarate aminotransferase (EC 2.6.1.33), no gene assigned.
- 2-Oxoglutarate + dTDP-3-amino-3,4,6-trideoxy-D-glucose => L-Glutamate + dTDP-3-oxo-4,6-dideoxy-D-glucose in the cytosol. rxn04288 (EC 2.6.1.-), no gene assigned.

Tropane, piperidine and pyridine alkaloid biosynthesis
- NADPH + H+ + Tropinone => NADP + Tropine in the cytosol. pseudotropine:NADP+ 3-oxidoreductase (EC 1.1.1.206, 1.1.1.236), no gene assigned.

Ascorbate and aldarate metabolism
- 2 H2O + NAD + Glucurone => NADH + 3 H+ + D-Glucarate in the cytosol. D-Glucuronolactone:NAD+ oxidoreductase (EC 1.2.1.3), no gene assigned.
- H2O + L-Galactose 1-phosphate => Phosphate + H+ + L-Galactose in the cytosol. rxn07489 (EC 3.1.3.-), no gene assigned.

methylglyoxal degradation VI
- NADH + H+ + D-Lactaldehyde => NAD + (R)-1,2-Propanediol in the cytosol. (R)-Propane-1,2-diol:NAD+ oxidoreductase (EC 1.1.1.77), no gene assigned.

superpathway of seleno-compound metabolism
- O-Acetyl-L-serine + Selenide <=> Acetate + H+ + Selenocysteine in the cytosol. O3-Acetyl-L-serine acetate-lyase (adding hydrogen sulfide) (EC 2.5.1.47), no gene assigned.

Caprolactam degradation
- H2O + 2-Oxepanone => H+ + 6-Hydroxyhexanoate in the cytosol. epsilon-Caprolactone lactonohydrolase (EC 3.1.1.17), no gene assigned.

enterobacterial common antigen biosynthesis
- 2-Oxoglutarate + dTDP-4-amino-4,6-dideoxy-D-galactose => L-Glutamate + dTDP-4-oxo-6-deoxy-D-glucose in the cytosol. dTDP-4-amino-4,6-dideoxy-D-galactose:2-oxoglutarate aminotransferase (EC 2.6.1.59, 2.6.1.33), no gene assigned.
- UDP-N-acetylglucosamine + Undecaprenylphosphate <=> UMP + Undecaprenyl diphospho N-acetyl-glucosamine in the cytosol. UDP-N-acetylglucosamine:undecaprenylphosphate N-acetylglucosamine -1-phosphate transferase (EC 2.7.8.33), no gene assigned.

lactose degradation II
- H2O + 3-Ketolactose => beta-D-Glucose + 3-Keto-beta-D-galactose in the cytosol. 3-Ketolactose galactohydrolase (EC 3.2.1.23), no gene assigned.

Phenylpropanoid biosynthesis
- H2O + beta-D-Glucosyl-2-coumarinate => D-Glucose + 2-Coumarinate in the cytosol. beta-D-Glucosyl-2-coumarinate glucohydrolase (EC 3.2.1.21), no gene assigned.
- S-Adenosyl-L-methionine + 5-Hydroxyferuloyl-CoA <=> S-Adenosyl-homocysteine + H+ + Sinapoyl-CoA in the cytosol. S-adenosyl-L-methionine:caffeoyl-CoA 3-O-methyltransferase (EC 2.1.1.104), no gene assigned.

Chlorocyclohexane and chlorobenzene degradation
- H2O + Chloroacetic acid <=> H+ + Cl- + Glycolate in the cytosol. Chloroacetic acid halidohydrolase (EC 3.8.1.2, 3.8.1.3), no gene assigned.

poly(ribitol phosphate) wall teichoic acid biosynthesis I (B. subtilis)
- UDP-N-acetyl-D-mannosamine + Undecaprenyl diphospho N-acetyl-glucosamine <=> UDP + N-Acetyl-beta-D-mannosaminyl-1,4-N-acetyl-D- glucosaminyldiphosphoundecaprenol in the cytosol. UDP-N-acetyl-D-mannosamine:N-acetyl-beta-D- (EC 2.4.1.187), no gene assigned.

acetyl-CoA fermentation to butanoate II
- NADPH + H+ + Acetoacetyl-CoA => NADP + 3-Hydroxybutanoyl-CoA in the cytosol. (S)-3-Hydroxybutanoyl-CoA:NADP+ oxidoreductase (EC 1.1.1.157), no gene assigned.

Butirosin and neomycin biosynthesis
- NADH + FMN + H+ => NAD + FMNH2 in the cytosol. FMNH2:NAD+ oxidoreductase (EC 1.5.1.29), no gene assigned.
- NADPH + FMN + H+ => NADP + FMNH2 in the cytosol. FMNH2:NADP+ oxidoreductase (EC 1.5.1.29), no gene assigned.

Limonene and pinene degradation
- H2O + NAD + Perillaldehyde => NADH + 2 H+ + Perillic acid in the cytosol. Aldehyde:NAD+ oxidoreductase (EC 1.2.1.3), no gene assigned.
- H2O + (4S,7R)-4-Isopropenyl-7-methyl-2-oxo-oxepanone => (3S)-6-Hydroxy-3-isopropenyl-heptanoate in the cytosol. 4-isopropenyl-7-methyloxepan-2-one lactonohydrolase (EC 3.1.1.83), no gene assigned.

Biosynthesis of ansamycins
- ribose-5-phosphate + Aminofructose 6-phosphate => Sedoheptulose7-phosphate + Iminoerythrose 4-phosphate in the cytosol. sedoheptulose-7-phosphate:D-glyceraldehyde-3-phosphate (EC 2.2.1.1), no gene assigned.
- NADH + H+ + UDP-3-ketoglucose => NAD + UDP-glucose in the cytosol. rxn04447, no gene assigned.

Naphthalene degradation
- NADH + H+ + 1-Naphthaldehyde => NAD + 1-Naphthalenemethanol in the cytosol. alcohol:NAD+ oxidoreductase (EC 1.1.1.1), no gene assigned.
- NADH + H+ + 2-Naphthaldehyde => NAD + (2-Naphthyl)methanol in the cytosol. alcohol:NAD+ oxidoreductase (EC 1.1.1.1), no gene assigned.

Metabolism of xenobiotics by cytochrome P450
- NADP + 1,2-Dihydronaphthalene-1,2-diol => NADPH + H+ + 1,2-Naphthalenediol in the cytosol. 1,2-Dihydronaphthalene-1,2-diol dehydrogenase (EC 1.3.1.20), no gene assigned.

colanic acid building blocks biosynthesis
- GDP-4-dehydro-D-rhamnose <=> GDP-4-keto-6-L-deoxygalactose in the cytosol. rxn04865 (EC 1.1.1.271), no gene assigned.

glycine betaine biosynthesis IV (from glycine)
- S-Adenosyl-L-methionine + Sarcosine => S-Adenosyl-homocysteine + H+ + Dimethylglycine in the cytosol. S-adenosyl-L-methionine:sarcosine N-methyltransferase (EC 2.1.1.156, 2.1.1.157), no gene assigned.

Penicillin and cephalosporin biosynthesis
- H2O + O2 + Cephalosporin C => NH3 + H2O2 + 7-(5-Carboxyl-5-oxopentanyl)aminocephalosporinate in the cytosol. cephalosporin C:oxygen oxidoreductase (deaminating) (EC 1.4.3.3), no gene assigned.

N-Glycan biosynthesis
- GDP-mannose + Dolichyl phosphate <=> GDP + Dolichyl phosphate D-mannose in the cytosol. GDPmannose:dolichyl-phosphate O-beta-D-mannosyltransferase (EC 2.4.1.83), no gene assigned.

S-adenosyl-L-methionine cycle I
- S-Ribosylhomocysteine => Homocysteine + 4-5-dihydroxy-2-3-pentanedione in the cytosol. S-(5-deoxy-D-ribos-5-yl)-L-homocysteine homocysteine-lyase (EC 4.4.1.21), no gene assigned.

Ether lipid metabolism
- Acyl-CoA + 1-Alkyl-sn-glycero-3-phosphate => CoA + 2-Acyl-1-alkyl-sn-glycero-3-phosphate in the cytosol. Acetyl-CoA:1-alkyl-sn-glycero-3-phosphate 2-O-acetyltransferase (EC 2.3.1.51), no gene assigned.

Glycosphingolipid biosynthesis - ganglio series
- H2O + GM1 => Galactose + GM2 in the cytosol. D-Galactosyl-N-acetyl-D-galactosaminyl-(N-acetylneuraminyl)-D- (EC 3.2.1.23), no gene assigned.
- H2O + GM2 => N-Acetyl-D-chondrosamine + GM3 in the cytosol. N-Acetyl-D-galactosaminyl-(N-acetylneuraminyl)-D-galactosyl-D- (EC 3.2.1.52), no gene assigned.

UREA CYCLE
- 2 ATP + NH3 + H2CO3 => 2 ADP + Phosphate + H+ + Carbamoylphosphate in the cytosol. rxn07456 (EC 6.3.5.5), no gene assigned.

vancomycin resistance I
- H2O + Ala-Ala <=> 2 D-Alanine in the cytosol. D-Ala-D-Ala dipeptidase (EC 3.4.13.22, 3.4.17.14), no gene assigned.

Lipoic acid metabolism
- Octanoyl-ACP + Apoprotein => H+ + ACP + Protein N6-(octanoyl)lysine in the cytosol. octanoyl-[acp]:protein N6-octanoyltransferase (EC 2.3.1.181), no gene assigned.

heptadecane biosynthesis
- ATP + H+ + ocdca + ACP <=> PPi + AMP + Octadecanoyl-ACP in the cytosol. acyl-[acyl-carrier-protein] synthetase  (n-C18:0) (EC 6.2.1.20), no gene assigned.

9-decynoate biosynthesis
- ATP + H+ + Decanoate + ACP <=> PPi + AMP + Decanoyl-ACP in the cytosol. acyl-[acyl-carrier-protein] synthetase  (n-C10:0) (EC 6.2.1.20), no gene assigned.

superpathway of cytosolic glycolysis (plants), pyruvate dehydrogenase and TCA cycle
- NAD + CoA + 2-Oxoglutarate => NADH + CO2 + Succinyl-CoA in the cytosol. 2-Oxogluterate dehydrogenase (EC 1.2.4.2, 1.8.1.4, 2.3.1.61), no gene assigned.

superpathway of fatty acid biosynthesis II (plant)
- NADH + H+ + (2E)-Hexadecenoyl-[acp] => NAD + Palmitoyl-ACP in the cytosol. enoyl-[acyl-carrier-protein] reductase (NADH) (n-C16:0) (EC 1.3.1.9), no gene assigned.

superpathway of branched chain amino acid biosynthesis
- NADPH + H+ + 2-Aceto-2-hydroxybutanoate => NADP + 2,3-Dihydroxy-3-methylvalerate in the cytosol. ketol-acid reductoisomerase (2-Acetolactate) (EC 1.1.1.86), no gene assigned.

spermine and spermidine degradation I
- Acetyl-CoA + Spermidine => CoA + H+ + N1-Acetylspermidine in the cytosol. Spermidine acetyltransferase (EC 2.3.1.57), no gene assigned.

superpathway of phospholipid biosynthesis I (bacteria)
- Glycerol-3-phosphate + strcoa => CoA + 1-octadecanoyl-sn-glycerol 3-phosphate in the cytosol. stearoyl-glycerol-3-phosphate O-acyltransferase (EC 2.3.1.15), no gene assigned.

Flavone and flavonol biosynthesis
- H2O + Luteolin 7-O-[beta-D-glucuronosyl-(1->2)-beta-D-glucuronide]-4'-O-beta-D- glucuronide => Glucuronate + Luteolin 7-O-beta-D-diglucuronide in the cytosol. beta-D-glucuronoside glucuronosohydrolase (EC 3.2.1.31), no gene assigned.

1,5-anhydrofructose degradation
- NADPH + H+ + 1,5-Anhydro-D-fructose => NADP + 1,5-Anhydro-D-mannitol in the cytosol. 1,5-anhydro-D-mannitol:NADP+ oxidoreductase (EC 1.1.1.292), no gene assigned.

Retinol metabolism
- NADPH + H+ + Retinal => NADP + Retinol in the cytosol. retinol: NADP+ oxidoreductase (EC 1.1.1.-, 1.1.1.300), no gene assigned.
- NADP + 9-cis-Retinol <=> NADPH + H+ + 9-cis-Retinal in the cytosol. rxn11894 (EC 1.1.1.-), no gene assigned.

Phosphonate and phosphinate metabolism
- Acetyl-CoA + Demethylphosphinothricin <=> CoA + N-Adpt in the cytosol. acetyl-CoA:demethylphosphinothricin N-acetyltransferase (EC 2.3.1.-, 2.3.1.183), no gene assigned.

sulfide oxidation III (persulfide dioxygenase)
- H2O + O2 + S-Sulfanylglutathione => GSH + Sulfite in the cytosol. S-sulfanylglutathione:oxygen oxidoreductase (EC 1.13.11.18), no gene assigned.

ketogluconate metabolism
- NADP + L-Sorbosonate <=> NADPH + H+ + 2,5-diketo-D-gluconate in the cytosol. 2-dehydro-L-idonate:NADP+ 5-oxidoreductase (EC 1.1.1.274), no gene assigned.

ATP biosynthesis
- ADP [cytosol] + Phosphate [cytosol] + 4 H+ [extracellularC] => H2O [cytosol] + ATP [cytosol] + 3 H+ [cytosol]. ATP synthase (four protons for one ATP) (periplasm) (EC 3.6.3.14, 7.1.2.2), no gene assigned.

L-leucine degradation I
- ADP + Phosphate + Isovaleryl-CoA => ATP + CoA + Isovaleric acid in the cytosol. 4-Methyl-2-oxopentanoate:NAD+ oxidoreductase (EC 1.2.1.25), no gene assigned.